Fructose and mannose metabolism in Lactiplantibacillus plantarum
Subsystem of Lactobacillus plantarum strain CNW10 (Tjmoutinho/Lactobacillus), a genome-scale metabolic model of Lactiplantibacillus plantarum. It holds 9 reactions and 11 genes.
The model file names no subsystems; reactions are grouped by the subsystem or pathway that their identifiers have in BiGG, VMH, KEGG or MetaCyc, so a group may be only a fragment of its pathway.

reaction | equation | compartment | EC | gene rule | PMID
rxn03886_c: D-sorbitol-6-phosphate:NAD 2-oxidoreductase | NAD + Sorbitol 6-phosphate ⇌ NADH + H+ + D-fructose-6-phosphate | cytosol | 1.1.1.140 | 1590_._202_._peg_._2988 or 1590_._202_._peg_._2988 | -
rxn02262_c: ATP:6-deoxy-L-galactose 1-phosphotransferase | ATP + L-Fucose ⇌ ADP + H+ + L-Fucose 1-phosphate | cytosol | 2.7.1.52 | 1590_._202_._peg_._1585 | -
rxn00627_c: ATP:D-fructose 1-phosphotransferase | ATP + D-Fructose ⇌ ADP + H+ + D-fructose-1-phosphate | cytosol | 2.7.1.3 | 1590_._202_._peg_._1292 | -
rxn01492_c: ATP:D-fructose-1-phosphate 6-phosphotransferase | ATP + D-fructose-1-phosphate ⇌ ADP + H+ + D-fructose-1,6-bisphosphate | cytosol | 2.7.1.56 | 1590_._202_._peg_._1585 or 1590_._202_._peg_._735 | -
rxn01870_c: D-Fructose 1-phosphate D-glyceraldehyde-3-phosphate-lyase | D-fructose-1-phosphate ⇌ Glycerone-phosphate + D-Glyceraldehyde | cytosol | 4.1.2.13 | 1590_._202_._peg_._2119 | -
rxn01621_c: L-Rhamnulose-1-phosphate lactaldehyde-lyase | L-Rhamnulose 1-phosphate ⇌ Glycerone-phosphate + L-Lactaldehyde | cytosol | 4.1.2.19 | 1590_._202_._peg_._644 or (1590_._202_._peg_._242 or 1590_._202_._peg_._671) | -
rxn00780_c: ATP:D-glyceraldehyde 3-phosphotransferase | ATP + D-Glyceraldehyde ⇌ ADP + H+ + Glyceraldehyde3-phosphate | cytosol | 2.7.1.28 | 1590_._202_._peg_._2431 | -
rxn01761_c: L-Rhamnose ketol-isomerase | L-Rhamnose ⇌ L-Rhamnulose | cytosol | 5.3.1.14 | 1590_._202_._peg_._643 or 1590_._202_._peg_._643 | -
rxn02161_c: ATP:L-rhamnulose 1-phosphotransferase | ATP + L-Rhamnulose ⇌ ADP + H+ + L-Rhamnulose 1-phosphate | cytosol | 2.7.1.5 | 1590_._202_._peg_._641 | -

Genes: 1590_._202_._peg_._2431, 1590_._202_._peg_._1585, 1590_._202_._peg_._735, 1590_._202_._peg_._641, 1590_._202_._peg_._2988, 1590_._202_._peg_._1292, 1590_._202_._peg_._2119, 1590_._202_._peg_._643, 1590_._202_._peg_._644, 1590_._202_._peg_._242, 1590_._202_._peg_._671